Arginine and proline metabolism in Staphylococcus aureus M1407
Subsystem of AGORA2 Staphylococcus aureus M1407, a genome-scale metabolic model of Staphylococcus aureus M1407, version 2.01. It holds 24 reactions and 26 genes.

reaction | equation | compartment | EC | gene rule | PMID
5DOAN: 5-deoxyadenosine nuclosidase | 5-Deoxyadenosine + H2O → 5-deoxyribose + Adenine | cytosol | - | - | -
ACOTA: acetylornithine transaminase | N(2)-acetyl-L-ornithine + 2-Oxoglutarate ⇌ 2-acetamido-5-oxopentanoate + L-glutamate | cytosol | 2.6.1.11 | 1303786.3.860_7.peg | -
ORNTAC: ornithine transacetylase | N(2)-acetyl-L-ornithine + L-glutamate ⇌ N-acetyl-L-glutamate(2-) + Ornithine | cytosol | 2.3.1.35 | 1303786.3.1_17.peg or 1303786.3.2642_17.peg | -
ACGK: acetylglutamate kinase | N-acetyl-L-glutamate(2-) + ATP → N-acetyl-L-gamma-glutamyl phosphate(3-) + ADP | cytosol | 2.7.2.8 | 1303786.3.859_19_1.peg | -
ORNTA: ornithine transaminase | 2-Oxoglutarate + Ornithine → L-Glutamate 5-semialdehyde + L-glutamate | cytosol | 2.6.1.13 | I895_RS08255 | -
ADMDC: Adenosylmethionine Decarboxylase | S-Adenosyl-L-methionine + H+ → S-Adenosylmethioninamine + CO2 | cytosol | 4.1.1.50 | - | -
ALPHNH: allophanate hydrolase | Allophanate + H2O + 3 H+ → 2 CO2 + 2 Ammonium | cytosol | 3.5.1.54 | (I895_RS10820 or I895_RS15180) and (I895_RS15185 or I895_RS10815) | -
AMID: amidase | 4-Guanidinobutanamide + H2O → 4-Guanidinobutanoate + Ammonium | cytosol | 3.5.1.4 | I895_RS04065 | -
AMID2: amidase | H2O + 2-Phenylacetamide → Ammonium + phenylacetate | cytosol | 3.5.1.4 | I895_RS04065 | -
AMID4: amidase | Acetamide + H2O → Acetate + Ammonium | cytosol | 3.5.1.4 | I895_RS04065 | -
AMID5: amidase | Acrylamide + H2O → acrylate + Ammonium | cytosol | 3.5.1.4 | I895_RS04065 | -
ARGDA: Arginine deiminase | L-arginine + H2O → L-citrulline + Ammonium | cytosol | 3.5.3.6 | I895_RS07020 | -
ARGDC: arginine decarboxylase | L-arginine + H+ → agmatinium(2+) + CO2 | cytosol | 4.1.1.19 | I895_RS09595 | -
AGMT: agmatinase | agmatinium(2+) + H2O → Putrescine + Urea | cytosol | 3.5.3.11 | - | -
UREA: urease | H2O + 2 H+ + Urea → CO2 + 2 Ammonium | cytosol | 3.5.1.5 | (I895_RS05335 and I895_RS05330 and I895_RS05325) or (I895_RS05345 and I895_RS05340 and I895_RS05350 and I895_RS05355) | -
CBMKr: Carbamate kinase | ATP + CO2 + Ammonium ⇌ ADP + Carbamoyl phosphate + 2 H+ | cytosol | 2.7.2.2 | I895_RS12670 or I895_RS07005 | -
EHGLAT: L-Erythro-4-Hydroxyglutamate:2-Oxoglutarate Aminotransferase | 2-Oxoglutarate + erythro-4-hydroxy-L-glutamate(1-) → 4-hydroxy-2-oxoglutarate(2-) + L-glutamate | cytosol | 2.6.1.1 | I895_RS16970 | -
MTAN: methylthioadenosine nucleosidase | 5-Methylthioadenosine + H2O → 5-Methylthio-D-ribose + Adenine | cytosol | 3.2.2.16 | I895_RS15135 and I895_RS15135 | -
NOS1: Nitric Oxide Synthase (Intermediate Forming) | L-arginine + H+ + NADPH + O2 → H2O + NADP+ + N-(omega)-Hydroxyarginine | cytosol | 1.14.13.39 | I895_RS16865 | -
NWHARGOX: N-(omega)-Hydroxyarginine,NADPH:oxygen oxidoreductase (nitric-oxide-forming) | NADPH + 2 N-(omega)-Hydroxyarginine + 2 O2 → 2 L-citrulline + 2 H2O + H+ + NADP+ + 2 Nitric oxide | cytosol | 1.14.13.165 | I895_RS16865 | -
P5CRyr: L-ProlineNADP+ 5-oxidoreductase | NADP+ + L-proline ⇌ 1-Pyrroline-5-carboxylate + 2 H+ + NADPH | cytosol | 1.5.1.2 | I895_RS14670 | -
PRO1x: L-ProlineNAD+ 5-Oxidoreductase | NAD+ + L-proline → 1-Pyrroline-5-carboxylate + 2 H+ + NADH | cytosol | 1.5.1.2, 1.5.99.8 | I895_RS14670 | -
PROD2: Proline Dehydrogenase | FAD + L-proline → 1-Pyrroline-5-carboxylate + FADH2 + H+ | cytosol | 1.5.-.-, 1.5.99.8 | I895_RS15935 | -
PROD3: Proline dehydrogenase (trans-4-Hydroxy-L-proline) | trans-4-hydroxy-L-proline + FAD ⇌ L-1-Pyrroline-3-hydroxy-5-carboxylate + FADH2 + H+ | cytosol | 1.5.99.8 | I895_RS15935 | -